Metabolic pathways - kgo (part 3 of 5)
KEGG pathway kgo01100
Organism: kgo
The steps and any description are KEGG's general ones. This genome's genes are matched to them by orthology.

GDP-DDmanHep biosynthesis, sedoheptulose-7P => GDP-DDmanHep (module M01028, partly present):
Step 3: D-glycero-alpha-D-manno-Heptose 1,7-bisphosphate <=> D-glycero-alpha-D-manno-Heptose 1-phosphate. D-glycero-alpha-D-manno-Heptose 1,7-bisphosphate + H2O <=> D-glycero-alpha-D-manno-Heptose 1-phosphate + Orthophosphate (R09771, EC 3.1.3.83). Catalysed by D-glycero-D-manno-heptose 1,7-bisphosphate phosphatase: CEW81_08860, CEW81_20025.
Step 4: D-glycero-alpha-D-manno-Heptose 1-phosphate <=> GDP-D-glycero-alpha-D-manno-heptose. Reaction R09772. No gene is listed for this step.

Further reactions:
  trans-Hexadec-2-enoyl-CoA <=> (S)-3-Hydroxyhexadecanoyl-CoA. (S)-3-Hydroxyhexadecanoyl-CoA <=> trans-Hexadec-2-enoyl-CoA + H2O (R04738, EC 4.2.1.17). Catalysed by enoyl-CoA hydratase: CEW81_12565; 3-hydroxyacyl-CoA dehydrogenase / enoyl-CoA hydratase / 3-hydroxybutyryl-CoA epimerase: fadJ (CEW81_07315).
  (S)-3-Hydroxyhexadecanoyl-CoA <=> 3-Oxopalmitoyl-CoA. (S)-3-Hydroxyhexadecanoyl-CoA + NAD+ <=> 3-Oxopalmitoyl-CoA + NADH + H+ (R04737, EC 1.1.1.35). Catalysed by 3-hydroxyacyl-CoA dehydrogenase / enoyl-CoA hydratase / 3-hydroxybutyryl-CoA epimerase: fadJ.
  trans-Tetradec-2-enoyl-CoA <=> (S)-3-Hydroxytetradecanoyl-CoA. (S)-3-Hydroxytetradecanoyl-CoA <=> trans-Tetradec-2-enoyl-CoA + H2O (R04740, EC 4.2.1.17). Catalysed by enoyl-CoA hydratase: CEW81_12565; 3-hydroxyacyl-CoA dehydrogenase / enoyl-CoA hydratase / 3-hydroxybutyryl-CoA epimerase: fadJ.
  (S)-3-Hydroxytetradecanoyl-CoA <=> 3-Oxotetradecanoyl-CoA. (S)-3-Hydroxytetradecanoyl-CoA + NAD+ <=> 3-Oxotetradecanoyl-CoA + NADH (R04739, EC 1.1.1.35). Catalysed by 3-hydroxyacyl-CoA dehydrogenase / enoyl-CoA hydratase / 3-hydroxybutyryl-CoA epimerase: fadJ.
  2-trans-Dodecenoyl-CoA <=> (S)-3-Hydroxydodecanoyl-CoA. (S)-3-Hydroxydodecanoyl-CoA <=> 2-trans-Dodecenoyl-CoA + H2O (R04170, EC 4.2.1.17). Catalysed by enoyl-CoA hydratase: CEW81_12565; 3-hydroxyacyl-CoA dehydrogenase / enoyl-CoA hydratase / 3-hydroxybutyryl-CoA epimerase: fadJ.
  (S)-3-Hydroxydodecanoyl-CoA <=> 3-Oxododecanoyl-CoA. (S)-3-Hydroxydodecanoyl-CoA + NAD+ <=> 3-Oxododecanoyl-CoA + NADH + H+ (R04741, EC 1.1.1.35). Catalysed by 3-hydroxyacyl-CoA dehydrogenase / enoyl-CoA hydratase / 3-hydroxybutyryl-CoA epimerase: fadJ.
  trans-Dec-2-enoyl-CoA <=> (S)-Hydroxydecanoyl-CoA. (S)-Hydroxydecanoyl-CoA <=> trans-Dec-2-enoyl-CoA + H2O (R04744, EC 4.2.1.17). Catalysed by enoyl-CoA hydratase: CEW81_12565; 3-hydroxyacyl-CoA dehydrogenase / enoyl-CoA hydratase / 3-hydroxybutyryl-CoA epimerase: fadJ.
  trans-Oct-2-enoyl-CoA <=> (S)-3-Hydroxyoctanoyl-CoA. (S)-3-Hydroxyoctanoyl-CoA <=> trans-Oct-2-enoyl-CoA + H2O (R04746, EC 4.2.1.17). Catalysed by enoyl-CoA hydratase: CEW81_12565; 3-hydroxyacyl-CoA dehydrogenase / enoyl-CoA hydratase / 3-hydroxybutyryl-CoA epimerase: fadJ.
  (S)-3-Hydroxyoctanoyl-CoA <=> 3-Oxooctanoyl-CoA. (S)-3-Hydroxyoctanoyl-CoA + NAD+ <=> 3-Oxooctanoyl-CoA + NADH + H+ (R04745, EC 1.1.1.35). Catalysed by 3-hydroxyacyl-CoA dehydrogenase / enoyl-CoA hydratase / 3-hydroxybutyryl-CoA epimerase: fadJ.
  trans-Hex-2-enoyl-CoA <=> (S)-Hydroxyhexanoyl-CoA. (S)-Hydroxyhexanoyl-CoA <=> trans-Hex-2-enoyl-CoA + H2O (R04749, EC 4.2.1.17). Catalysed by enoyl-CoA hydratase: CEW81_12565; 3-hydroxyacyl-CoA dehydrogenase / enoyl-CoA hydratase / 3-hydroxybutyryl-CoA epimerase: fadJ.
  (S)-Hydroxyhexanoyl-CoA <=> 3-Oxohexanoyl-CoA. (S)-Hydroxyhexanoyl-CoA + NAD+ <=> 3-Oxohexanoyl-CoA + NADH + H+ (R04748, EC 1.1.1.35). Catalysed by 3-hydroxyacyl-CoA dehydrogenase / enoyl-CoA hydratase / 3-hydroxybutyryl-CoA epimerase: fadJ.
  Crotonoyl-CoA <=> (S)-3-Hydroxybutanoyl-CoA. (S)-3-Hydroxybutanoyl-CoA <=> Crotonoyl-CoA + H2O (R03026, EC 4.2.1.17). Catalysed by enoyl-CoA hydratase: CEW81_12565; 3-hydroxyacyl-CoA dehydrogenase / enoyl-CoA hydratase / 3-hydroxybutyryl-CoA epimerase: fadJ.
  (S)-3-Hydroxybutanoyl-CoA <=> Acetoacetyl-CoA. (S)-3-Hydroxybutanoyl-CoA + NAD+ <=> Acetoacetyl-CoA + NADH + H+ (R01975, EC 1.1.1.35). Catalysed by 3-hydroxyacyl-CoA dehydrogenase / enoyl-CoA hydratase / 3-hydroxybutyryl-CoA epimerase: fadJ.
  Acetyl-CoA <=> Malonyl-CoA. ATP + Acetyl-CoA + HCO3- <=> ADP + Orthophosphate + Malonyl-CoA (R00742, EC 6.4.1.2). Catalysed by acetyl-CoA carboxylase, biotin carboxylase subunit: accC (CEW81_02535); acetyl-CoA carboxylase carboxyl transferase subunit alpha: accA (CEW81_20100).
  3-Oxopropanoate <=> 3-Hydroxypropanoate. 3-Hydroxypropanoate + NADP+ <=> 3-Oxopropanoate + NADPH + H+ (R09289, EC 1.1.1.-). Catalysed by 3-hydroxy acid dehydrogenase / malonic semialdehyde reductase: CEW81_11890.
  3-Hydroxypropionyl-CoA <=> Propenoyl-CoA. 3-Hydroxypropionyl-CoA <=> Propenoyl-CoA + H2O (R03045, EC 4.2.1.17). Catalysed by enoyl-CoA hydratase: CEW81_12565; 3-hydroxyacyl-CoA dehydrogenase / enoyl-CoA hydratase / 3-hydroxybutyryl-CoA epimerase: fadJ.
  Succinate <=> Fumarate. Quinone + Succinate <=> Hydroquinone + Fumarate (R02164, EC 1.3.5.1). Catalysed by succinate dehydrogenase flavoprotein subunit: CEW81_17390; succinate dehydrogenase cytochrome b subunit: sdhC (CEW81_17400); succinate dehydrogenase membrane anchor subunit: sdhD (CEW81_17395); succinate dehydrogenase iron-sulfur subunit: CEW81_22585; succinate dehydrogenase subunit C: CEW81_22590; succinate dehydrogenase subunit D: CEW81_22595.
  Fumarate <=> (S)-Malate. (S)-Malate <=> Fumarate + H2O (R01082, EC 4.2.1.2). Catalysed by fumarate hydratase D: CEW81_13455; fumarate hydratase, class I: CEW81_12915.
  Malonyl-CoA + Acyl-carrier protein <=> Malonyl-[acyl-carrier protein]. Malonyl-CoA + Acyl-carrier protein <=> CoA + Malonyl-[acyl-carrier protein] (R01626, EC 2.3.1.39). Catalysed by [acyl-carrier-protein] S-malonyltransferase: fabD (CEW81_14875).
  Isocitrate <=> cis-Aconitate. Isocitrate <=> cis-Aconitate + H2O (R01900, EC 4.2.1.3). Catalysed by aconitate hydratase 2 / 2-methylisocitrate dehydratase: acnB (CEW81_20455).
  cis-Aconitate <=> Citrate. Citrate <=> cis-Aconitate + H2O (R01325, EC 4.2.1.3). Catalysed by aconitate hydratase 2 / 2-methylisocitrate dehydratase: acnB.
  2-Oxoglutarate <=> L-Glutamate. L-Glutamate + NADP+ + H2O <=> 2-Oxoglutarate + Ammonia + NADPH + H+ (R00248, EC 1.4.1.4). Catalysed by glutamate dehydrogenase (NADP+): CEW81_14305.
  7,8-Dihydroneopterin 3'-triphosphate <=> 7,8-Dihydroneopterin. 7,8-Dihydroneopterin 3'-triphosphate + 3 H2O <=> 7,8-Dihydroneopterin + 3 Orthophosphate (R04620, EC 3.1.3.1). Catalysed by alkaline phosphatase: CEW81_19210.
  Dihydrofolate <=> Tetrahydrofolate. Tetrahydrofolate + NAD+ <=> Dihydrofolate + NADH + H+ (R00936, EC 1.5.1.3). Catalysed by dihydrofolate reductase: folA (CEW81_20860); dihydromonapterin reductase / dihydrofolate reductase: CEW81_12860.
  Dihydrofolate <=> Tetrahydrofolate. Tetrahydrofolate + NADP+ <=> Dihydrofolate + NADPH + H+ (R00939, EC 1.5.1.3). Catalysed by dihydrofolate reductase: folA; dihydromonapterin reductase / dihydrofolate reductase: CEW81_12860.
  5'-Methylthioadenosine <=> S-Methyl-5-thio-D-ribose 1-phosphate. 5'-Methylthioadenosine + Orthophosphate <=> Adenine + S-Methyl-5-thio-D-ribose 1-phosphate (R01402, EC 2.4.2.28). Catalysed by purine-nucleoside/S-methyl-5'-thioadenosine phosphorylase / adenosine deaminase: CEW81_05665.
  4-Methylthio-2-oxobutanoic acid <=> L-Methionine. 4-Methylthio-2-oxobutanoic acid + L-Glutamate <=> L-Methionine + 2-Oxoglutarate (R07396, EC 2.6.1.57). Catalysed by aromatic-amino-acid transaminase: CEW81_23120.
  trans-Anhydromevalonate 5-phosphate <=> Isopentenyl phosphate. trans-Anhydromevalonate 5-phosphate <=> Isopentenyl phosphate + CO2 (R12895, EC 4.1.1.126). Catalysed by flavin prenyltransferase: CEW81_05165, CEW81_07495.
  2-Succinylbenzoyl-CoA <=> 1,4-Dihydroxy-2-naphthoyl-CoA. 2-Succinylbenzoyl-CoA <=> 1,4-Dihydroxy-2-naphthoyl-CoA + H2O (R07263, EC 4.1.3.36). Catalysed by naphthoate synthase: CEW81_07945.
  1,4-Dihydroxy-2-naphthoyl-CoA <=> 1,4-Dihydroxy-2-naphthoate. 1,4-Dihydroxy-2-naphthoyl-CoA + H2O <=> 1,4-Dihydroxy-2-naphthoate + CoA (R07262, EC 3.1.2.28). Catalysed by 1,4-dihydroxy-2-naphthoyl-CoA hydrolase: CEW81_11350.
  Delta1-Piperideine-2-carboxylate <=> L-Pipecolate. L-Pipecolate + NADP+ <=> Delta1-Piperideine-2-carboxylate + NADPH + H+ (R02203, EC 1.5.1.21). Catalysed by delta1-piperideine-2-carboxylate reductase: CEW81_21480.
  Precorrin 2 <=> Precorrin 3A. S-Adenosyl-L-methionine + Precorrin 2 <=> S-Adenosyl-L-homocysteine + Precorrin 3A + H+ (R03948, EC 2.1.1.130). Catalysed by precorrin-2/cobalt-factor-2 C20-methyltransferase: CEW81_04880.
  Precorrin 4 <=> Precorrin 5. S-Adenosyl-L-methionine + Precorrin 4 <=> S-Adenosyl-L-homocysteine + Precorrin 5 (R05181, EC 2.1.1.133). Catalysed by precorrin-4/cobalt-precorrin-4 C11-methyltransferase: cobM.
  Precorrin 6X <=> Precorrin 6Y. Precorrin 6Y + NADP+ <=> Precorrin 6X + NADPH + H+ (R05150, EC 1.3.1.54). Catalysed by precorrin-6A/cobalt-precorrin-6A reductase: CEW81_04870.
  Precorrin 8X <=> Hydrogenobyrinate (R05177, EC 5.4.99.61). Catalysed by precorrin-8X/cobalt-precorrin-8 methylmutase: cbiC.
  N-(5'-Phospho-D-1'-ribulosylformimino)-5-amino-1-(5''-phospho-D-ribosyl)-4-imidazolecarboxamide <=> D-erythro-1-(Imidazol-4-yl)glycerol 3-phosphate. N-(5'-Phospho-D-1'-ribulosylformimino)-5-amino-1-(5''-phospho-D-ribosyl)-4-imidazolecarboxamide + L-Glutamine <=> D-erythro-1-(Imidazol-4-yl)glycerol 3-phosphate + 1-(5'-Phosphoribosyl)-5-amino-4-imidazolecarboxamide + L-Glutamate (R04558, EC 4.3.2.10). Catalysed by imidazole glycerol-phosphate synthase subunit HisH: hisH (CEW81_08925).
  D-erythro-1-(Imidazol-4-yl)glycerol 3-phosphate <=> 3-(Imidazol-4-yl)-2-oxopropyl phosphate. D-erythro-1-(Imidazol-4-yl)glycerol 3-phosphate <=> 3-(Imidazol-4-yl)-2-oxopropyl phosphate + H2O (R03457, EC 4.2.1.19). Catalysed by imidazoleglycerol-phosphate dehydratase / histidinol-phosphatase: CEW81_08930.
  L-Histidinol phosphate <=> L-Histidinol. L-Histidinol phosphate + H2O <=> L-Histidinol + Orthophosphate (R03013, EC 3.1.3.15). Catalysed by imidazoleglycerol-phosphate dehydratase / histidinol-phosphatase: CEW81_08930.
  Hydroxypyruvate <=> D-Glycerate. D-Glycerate + NAD+ <=> Hydroxypyruvate + NADH + H+ (R01388, EC 1.1.1.81). Catalysed by glyoxylate/hydroxypyruvate/2-ketogluconate reductase: CEW81_01205.
  UDP-N-acetyl-alpha-D-glucosamine <=> UDP-3-O-(3-hydroxytetradecanoyl)-N-acetylglucosamine. (3R)-3-Hydroxytetradecanoyl-[acyl-carrier protein] + UDP-N-acetyl-alpha-D-glucosamine <=> Acyl-carrier protein + UDP-3-O-(3-hydroxytetradecanoyl)-N-acetylglucosamine (R04567, EC 2.3.1.129). Catalysed by UDP-N-acetylglucosamine acyltransferase: CEW81_20130.
  Lipid A disaccharide <=> 2,3,2'3'-Tetrakis(3-hydroxytetradecanoyl)-D-glucosaminyl-1,6-beta-D-glucosamine 1,4'-bisphosphate. ATP + Lipid A disaccharide <=> ADP + 2,3,2'3'-Tetrakis(3-hydroxytetradecanoyl)-D-glucosaminyl-1,6-beta-D-glucosamine 1,4'-bisphosphate (R04657, EC 2.7.1.130). Catalysed by tetraacyldisaccharide 4'-kinase: CEW81_16030.
  KDO2-lipid IVA <=> Lauroyl-KDO2-lipid IV(A). Dodecanoyl-[acyl-carrier protein] + KDO2-lipid IVA <=> Lauroyl-KDO2-lipid IV(A) + Acyl-carrier protein (R05146, EC 2.3.1.241). Catalysed by Kdo2-lipid IVA lauroyltransferase/acyltransferase: CEW81_15080.
  D-Glucono-1,5-lactone 6-phosphate <=> 6-Phospho-D-gluconate. D-Glucono-1,5-lactone 6-phosphate + H2O <=> 6-Phospho-D-gluconate (R02035, EC 3.1.1.31). Catalysed by 6-phosphogluconolactonase: CEW81_17155, CEW81_22070.
  alpha-D-Glucose 6-phosphate <=> beta-D-Glucose 6-phosphate (R02739, EC 5.1.3.15). Catalysed by glucose-6-phosphate 1-epimerase: CEW81_14380.
  L-Glutamate <=> L-Glutamyl-tRNA(Glu). tRNA(Glu) + L-Glutamate + ATP <=> L-Glutamyl-tRNA(Glu) + Diphosphate + AMP (R05578, EC 6.1.1.17). Catalysed by glutamyl-tRNA synthetase: CEW81_06985.
  5-Aminolevulinate <=> Porphobilinogen. 2 5-Aminolevulinate <=> Porphobilinogen + 2 H2O (R00036, EC 4.2.1.24). Catalysed by porphobilinogen synthase: CEW81_19260.
  Coproporphyrinogen III <=> Protoporphyrinogen IX. Coproporphyrinogen III + 2 S-Adenosyl-L-methionine <=> Protoporphyrinogen IX + 2 CO2 + 2 L-Methionine + 2 5'-Deoxyadenosine (R06895, EC 1.3.98.3). Catalysed by oxygen-independent coproporphyrinogen III oxidase: hemN (CEW81_24690).
  Protoporphyrin <=> Heme. Protoporphyrin + Fe2+ <=> Heme + 2 H+ (R00310, EC 4.98.1.1). Catalysed by protoporphyrin/coproporphyrin ferrochelatase: CEW81_18560.
  Hydroxypyruvate <=> D-Glycerate. D-Glycerate + NADP+ <=> Hydroxypyruvate + NADPH + H+ (R01392, EC 1.1.1.79, 1.1.1.81). Catalysed by glyoxylate/hydroxypyruvate/2-ketogluconate reductase: CEW81_01205.
  Uridine <=> alpha-D-Ribose 1-phosphate. Uridine + Orthophosphate <=> Uracil + alpha-D-Ribose 1-phosphate (R01876, EC 2.4.2.2). Catalysed by purine/pyrimidine-nucleoside phosphorylase: CEW81_19180.
  5-Amino-6-(5'-phospho-D-ribitylamino)uracil <=> 5-Amino-6-(1-D-ribitylamino)uracil. 5-Amino-6-(5'-phospho-D-ribitylamino)uracil + H2O <=> 5-Amino-6-(1-D-ribitylamino)uracil + Orthophosphate (R07280, EC 3.1.3.104). Catalysed by FMN hydrolase / 5-amino-6-(5-phospho-D-ribitylamino)uracil phosphatase: CEW81_23820.
  D-Ribulose 5-phosphate <=> L-3,4-Dihydroxybutan-2-one 4-phosphate. D-Ribulose 5-phosphate <=> L-3,4-Dihydroxybutan-2-one 4-phosphate + Formate (R07281, EC 4.1.99.12). Catalysed by 3,4-dihydroxy 2-butanone 4-phosphate synthase: ribB (CEW81_03600).
  6,7-Dimethyl-8-(D-ribityl)lumazine <=> Riboflavin. 2 6,7-Dimethyl-8-(D-ribityl)lumazine <=> Riboflavin + 5-Amino-6-(1-D-ribitylamino)uracil (R00066, EC 2.5.1.9). Catalysed by riboflavin synthase: CEW81_13180.
  Sulfur-carrier protein <=> Adenylyl-[sulfur-carrier protein]. Sulfur-carrier protein + ATP <=> Adenylyl-[sulfur-carrier protein] + Diphosphate (R07459, EC 2.7.7.73). Catalysed by sulfur carrier protein ThiS adenylyltransferase: CEW81_23455.
  Aminoimidazole ribotide <=> 4-Amino-2-methyl-5-(phosphooxymethyl)pyrimidine. Aminoimidazole ribotide + S-Adenosyl-L-methionine <=> 4-Amino-2-methyl-5-(phosphooxymethyl)pyrimidine + 5'-Deoxyadenosine + L-Methionine + Formate + CO (R03472, EC 4.1.99.17). Catalysed by phosphomethylpyrimidine synthase: CEW81_23445.
  Demethylmenaquinol <=> Menaquinol. Demethylmenaquinol + S-Adenosyl-L-methionine <=> Menaquinol + S-Adenosyl-L-homocysteine (R09736, EC 2.1.1.163). Catalysed by demethylmenaquinone methyltransferase / 2-methoxy-6-polyprenyl-1,4-benzoquinol methylase: CEW81_23725.
  4-Hydroxy-3-polyprenylbenzoate <=> 2-Polyprenylphenol. 2-Polyprenylphenol + CO2 <=> 4-Hydroxy-3-polyprenylbenzoate (R04985, EC 4.1.1.98). Catalysed by flavin prenyltransferase: CEW81_05165, CEW81_07495.
  2-Polyprenyl-6-hydroxyphenol <=> 2-Polyprenyl-6-methoxyphenol. 2-Polyprenyl-6-hydroxyphenol + S-Adenosyl-L-methionine <=> 2-Polyprenyl-6-methoxyphenol + S-Adenosyl-L-homocysteine (R08769, EC 2.1.1.222). Catalysed by 2-polyprenyl-6-hydroxyphenyl methylase / 3-demethylubiquinone-9 3-methyltransferase: CEW81_08010.
  2-Methoxy-6-all-trans-polyprenyl-1,4-benzoquinol <=> 5-Methoxy-2-methyl-3-(all-trans-polyprenyl)benzene-1,4-diol. S-Adenosyl-L-methionine + 2-Methoxy-6-all-trans-polyprenyl-1,4-benzoquinol <=> S-Adenosyl-L-homocysteine + 5-Methoxy-2-methyl-3-(all-trans-polyprenyl)benzene-1,4-diol (R09737, EC 2.1.1.201). Catalysed by demethylmenaquinone methyltransferase / 2-methoxy-6-polyprenyl-1,4-benzoquinol methylase: CEW81_23725.
  5-Methoxy-2-methyl-3-(all-trans-polyprenyl)benzene-1,4-diol <=> 3-Demethylubiquinol. 5-Methoxy-2-methyl-3-(all-trans-polyprenyl)benzene-1,4-diol + Reduced acceptor + Oxygen <=> 3-Demethylubiquinol + Acceptor + H2O (R12067, EC 1.14.99.60). Catalysed by 3-demethoxyubiquinol 3-hydroxylase: ubiF (CEW81_17660).
  3-Demethylubiquinol <=> Ubiquinol. S-Adenosyl-L-methionine + 3-Demethylubiquinol <=> S-Adenosyl-L-homocysteine + Ubiquinol (R12657, EC 2.1.1.64). Catalysed by 2-polyprenyl-6-hydroxyphenyl methylase / 3-demethylubiquinone-9 3-methyltransferase: CEW81_08010.
  L-Aspartate 4-semialdehyde <=> (2S,4S)-4-Hydroxy-2,3,4,5-tetrahydrodipicolinate. L-Aspartate 4-semialdehyde + Pyruvate <=> (2S,4S)-4-Hydroxy-2,3,4,5-tetrahydrodipicolinate + H2O (R10147, EC 4.3.3.7). Catalysed by 4-hydroxy-tetrahydrodipicolinate synthase: CEW81_06730.
  D-Xylulose <=> D-Xylulose 5-phosphate. ATP + D-Xylulose <=> ADP + D-Xylulose 5-phosphate (R01639, EC 2.7.1.17). Catalysed by xylulokinase: CEW81_01150.
  2,3,4,5-Tetrahydrodipicolinate <=> N-Succinyl-2-L-amino-6-oxoheptanedioate. Succinyl-CoA + 2,3,4,5-Tetrahydrodipicolinate + H2O <=> CoA + N-Succinyl-2-L-amino-6-oxoheptanedioate (R04365, EC 2.3.1.117). Catalysed by 2,3,4,5-tetrahydropyridine-2,6-dicarboxylate N-succinyltransferase: dapD (CEW81_20205).
  O-Succinyl-L-homoserine <=> L-Cystathionine. O-Succinyl-L-homoserine + L-Cysteine <=> L-Cystathionine + Succinate (R03260, EC 2.5.1.48). Catalysed by cystathionine gamma-synthase: CEW81_24350.
  L-Cystathionine <=> L-Homocysteine. L-Cystathionine + H2O <=> L-Homocysteine + Ammonia + Pyruvate (R01286, EC 4.4.1.13). Catalysed by cysteine-S-conjugate beta-lyase: CEW81_12940.
  Cob(II)yrinate a,c diamide <=> Adenosyl cobyrinate a,c diamide. 2 ATP + 2 Cob(II)yrinate a,c diamide + [Reduced NADPH---hemoprotein reductase] <=> 2 Triphosphate + 2 Adenosyl cobyrinate a,c diamide + [Oxidized NADPH---hemoprotein reductase] (R12184, EC 2.5.1.17). Catalysed by cob(I)alamin adenosyltransferase: cobO (CEW81_13915).
  Adenosyl cobyrinate hexaamide <=> Adenosyl cobinamide. ATP + Adenosyl cobyrinate hexaamide + (R)-1-Aminopropan-2-ol <=> ADP + Orthophosphate + Adenosyl cobinamide (R07302, EC 6.3.1.10). Catalysed by adenosylcobinamide-phosphate synthase: CEW81_04830.
  Adenosyl cobyrinate hexaamide <=> Adenosyl cobinamide phosphate. Adenosyl cobyrinate hexaamide + D-1-Aminopropan-2-ol O-phosphate + ATP <=> Adenosyl cobinamide phosphate + ADP + Orthophosphate (R06529, EC 6.3.1.10). Catalysed by adenosylcobinamide-phosphate synthase: CEW81_04830.
  N1-(5-Phospho-alpha-D-ribosyl)-5,6-dimethylbenzimidazole <=> alpha-Ribazole. N1-(5-Phospho-alpha-D-ribosyl)-5,6-dimethylbenzimidazole + H2O <=> alpha-Ribazole + Orthophosphate (R04594, EC 3.1.3.73). Catalysed by alpha-ribazole phosphatase: CEW81_17740.
  Phenylacetyl-CoA <=> 2-(1,2-Epoxy-1,2-dihydrophenyl)acetyl-CoA. Phenylacetyl-CoA + Oxygen + NADPH + H+ <=> 2-(1,2-Epoxy-1,2-dihydrophenyl)acetyl-CoA + H2O + NADP+ (R09838, EC 1.14.13.149). Catalysed by ring-1,2-phenylacetyl-CoA epoxidase subunit PaaB: CEW81_12585; ring-1,2-phenylacetyl-CoA epoxidase subunit PaaC: paaI (CEW81_12580).
  5-Carboxy-2-pentenoyl-CoA <=> (3S)-3-Hydroxyadipyl-CoA. 5-Carboxy-2-pentenoyl-CoA + H2O <=> (3S)-3-Hydroxyadipyl-CoA (R06942, EC 4.2.1.17). Catalysed by enoyl-CoA hydratase: CEW81_12565; 3-hydroxyacyl-CoA dehydrogenase / enoyl-CoA hydratase / 3-hydroxybutyryl-CoA epimerase: fadJ.
  (3S)-3-Hydroxyadipyl-CoA <=> 3-Oxoadipyl-CoA. (3S)-3-Hydroxyadipyl-CoA + NAD+ <=> 3-Oxoadipyl-CoA + NADH + H+ (R06941, EC 1.1.1.35). Catalysed by 3-hydroxyacyl-CoA dehydrogenase / enoyl-CoA hydratase / 3-hydroxybutyryl-CoA epimerase: fadJ.
  Coproporphyrin III <=> Fe-coproporphyrin III. Fe-coproporphyrin III + 2 H+ <=> Coproporphyrin III + Fe2+ (R11329, EC 4.99.1.9). Catalysed by protoporphyrin/coproporphyrin ferrochelatase: CEW81_18560.
  Quinolinate <=> Nicotinate D-ribonucleotide. Nicotinate D-ribonucleotide + Diphosphate + CO2 <=> Quinolinate + 5-Phospho-alpha-D-ribose 1-diphosphate (R03348, EC 2.4.2.19). Catalysed by nicotinate-nucleotide pyrophosphorylase (carboxylating): CEW81_20525.
  (Z)-But-2-ene-1,2,3-tricarboxylate <=> (2S,3R)-3-Hydroxybutane-1,2,3-tricarboxylate. (2S,3R)-3-Hydroxybutane-1,2,3-tricarboxylate <=> (Z)-But-2-ene-1,2,3-tricarboxylate + H2O (R04425, EC 4.2.1.99). Catalysed by aconitate hydratase 2 / 2-methylisocitrate dehydratase: acnB.
  (S)-Malate <=> Oxaloacetate. (S)-Malate + Quinone <=> Oxaloacetate + Hydroquinone (R00361, EC 1.1.5.4). Catalysed by malate dehydrogenase (quinone): mqo (CEW81_04565).
  D-Fructose 6-phosphate <=> D-Mannose 6-phosphate. D-Mannose 6-phosphate <=> D-Fructose 6-phosphate (R00772, EC 5.3.1.8). Catalysed by mannose-6-phosphate isomerase: CEW81_12920.
  2-Phospho-4-(cytidine 5'-diphospho)-2-C-methyl-D-erythritol <=> 2-C-Methyl-D-erythritol 2,4-cyclodiphosphate. 2-Phospho-4-(cytidine 5'-diphospho)-2-C-methyl-D-erythritol <=> 2-C-Methyl-D-erythritol 2,4-cyclodiphosphate + CMP (R05637, EC 4.6.1.12). Catalysed by 2-C-methyl-D-erythritol 2,4-cyclodiphosphate synthase: CEW81_05130.
  1-Hydroxy-2-methyl-2-butenyl 4-diphosphate <=> Isopentenyl diphosphate. 1-Hydroxy-2-methyl-2-butenyl 4-diphosphate + 2 Reduced ferredoxin + 2 H+ <=> Isopentenyl diphosphate + 2 Oxidized ferredoxin + H2O (R05884, EC 1.17.7.4). Catalysed by 4-hydroxy-3-methylbut-2-en-1-yl diphosphate reductase: CEW81_20955.
  Pyruvate <=> L-Alanine. L-Alanine + 2-Oxoglutarate <=> Pyruvate + L-Glutamate (R00258, EC 2.6.1.2). Catalysed by alanine-synthesizing transaminase: CEW81_07630.
  Anthraniloyl-CoA <=> 2-Methylquinolin-4-ol. Anthraniloyl-CoA + 2 Malonyl-CoA <=> 2-Methylquinolin-4-ol + 3 CO2 + 3 CoA (R12049, EC 2.3.1.-). Catalysed by acyl carrier protein: CEW81_14865, CEW81_15575, CEW81_15580.
  Indoleglycerol phosphate <=> Indole. Indoleglycerol phosphate <=> Indole + D-Glyceraldehyde 3-phosphate (R02340, EC 4.2.1.20). Catalysed by tryptophan synthase beta chain: trpB (CEW81_13965).
  D-4'-Phosphopantothenate <=> (R)-4'-Phosphopantothenoyl-L-cysteine. CTP + D-4'-Phosphopantothenate + L-Cysteine <=> CMP + Diphosphate + (R)-4'-Phosphopantothenoyl-L-cysteine (R04231, EC 6.3.2.5). Catalysed by phosphopantothenoylcysteine decarboxylase / phosphopantothenate---cysteine ligase: CEW81_00855.
  (R)-4'-Phosphopantothenoyl-L-cysteine <=> Pantetheine 4'-phosphate. (R)-4'-Phosphopantothenoyl-L-cysteine <=> Pantetheine 4'-phosphate + CO2 (R03269, EC 4.1.1.36). Catalysed by phosphopantothenoylcysteine decarboxylase / phosphopantothenate---cysteine ligase: CEW81_00855.
  Pantetheine 4'-phosphate <=> Dephospho-CoA. ATP + Pantetheine 4'-phosphate <=> Diphosphate + Dephospho-CoA (R03035, EC 2.7.7.3). Catalysed by pantetheine-phosphate adenylyltransferase: CEW81_00880.
  2-Polyprenylphenol <=> 2-Polyprenyl-6-hydroxyphenol. 2-Polyprenylphenol + Prephenate + Acceptor <=> 2-Polyprenyl-6-hydroxyphenol + Phenylpyruvate + CO2 + Reduced acceptor (R13439, EC 1.97.1.15). Catalysed by 2-(all-trans-polyprenyl)phenol 6-hydroxylase (prephenate) UbiU: CEW81_03040.
  5-Methoxy-2-methyl-3-(all-trans-polyprenyl)benzene-1,4-diol <=> 3-Demethylubiquinol. 5-Methoxy-2-methyl-3-(all-trans-polyprenyl)benzene-1,4-diol + Prephenate + Acceptor <=> 3-Demethylubiquinol + Phenylpyruvate + CO2 + Reduced acceptor (R13441, EC 1.97.1.15). Catalysed by 2-(all-trans-polyprenyl)phenol 6-hydroxylase (prephenate) UbiU: CEW81_03040.
  7,8-Dihydroneopterin 3'-triphosphate <=> 6-Carboxy-5,6,7,8-tetrahydropterin. 7,8-Dihydroneopterin 3'-triphosphate + H2O <=> 6-Carboxy-5,6,7,8-tetrahydropterin + Acetaldehyde + Triphosphate (R09959, EC 4.1.2.50). Catalysed by 6-pyruvoyltetrahydropterin/6-carboxytetrahydropterin synthase: queD (CEW81_05075).
  7-Cyano-7-carbaguanine <=> 7-Aminomethyl-7-carbaguanine. 7-Aminomethyl-7-carbaguanine + 2 NADP+ <=> 7-Cyano-7-carbaguanine + 2 NADPH + 2 H+ (R07605, EC 1.7.1.13). Catalysed by 7-cyano-7-deazaguanine reductase: CEW81_04985.
  3-Dehydroshikimate <=> Shikimate. Shikimate + NADP+ <=> 3-Dehydroshikimate + NADPH + H+ (R02413, EC 1.1.1.25). Catalysed by shikimate dehydrogenase: CEW81_02430.
  Acetyl phosphate <=> Acetyl-CoA. Acetyl-CoA + Orthophosphate <=> CoA + Acetyl phosphate (R00230, EC 2.3.1.8). Catalysed by phosphate acetyltransferase: CEW81_07595; putative phosphotransacetylase: CEW81_15440.
  Thiamin monophosphate <=> Thiamine. Thiamin monophosphate + H2O <=> Thiamine + Orthophosphate (R02135, EC 3.1.3.1). Catalysed by alkaline phosphatase: CEW81_19210.
  Carbamoyl phosphate <=> N-Carbamoyl-L-aspartate. Carbamoyl phosphate + L-Aspartate <=> Orthophosphate + N-Carbamoyl-L-aspartate (R01397, EC 2.1.3.2). Catalysed by aspartate carbamoyltransferase regulatory subunit: CEW81_22010.
  N-Carbamoyl-L-aspartate <=> (S)-Dihydroorotate. (S)-Dihydroorotate + H2O <=> N-Carbamoyl-L-aspartate (R01993, EC 3.5.2.3). Catalysed by dihydroorotase: CEW81_15050, CEW81_22085.
  Orotate + 5-Phospho-alpha-D-ribose 1-diphosphate <=> Orotidine 5'-phosphate. Orotidine 5'-phosphate + Diphosphate <=> Orotate + 5-Phospho-alpha-D-ribose 1-diphosphate (R01870, EC 2.4.2.10). Catalysed by orotate phosphoribosyltransferase: CEW81_00840.
  Orotidine 5'-phosphate <=> UMP. Orotidine 5'-phosphate <=> UMP + CO2 (R00965, EC 4.1.1.23). Catalysed by orotidine-5'-phosphate decarboxylase: pyrF (CEW81_13795).
  (S)-Malate <=> Glyoxylate. (S)-Malate + CoA <=> Acetyl-CoA + H2O + Glyoxylate (R00472, EC 2.3.3.9). Catalysed by malate synthase: CEW81_23345.
  5-Hydroxyisourate <=> 5-Hydroxy-2-oxo-4-ureido-2,5-dihydro-1H-imidazole-5-carboxylate. 5-Hydroxyisourate + H2O <=> 5-Hydroxy-2-oxo-4-ureido-2,5-dihydro-1H-imidazole-5-carboxylate (R06601, EC 3.5.2.17). Catalysed by 5-hydroxyisourate hydrolase: uraH (CEW81_10035).
  5-Hydroxy-2-oxo-4-ureido-2,5-dihydro-1H-imidazole-5-carboxylate <=> (S)-Allantoin. 5-Hydroxy-2-oxo-4-ureido-2,5-dihydro-1H-imidazole-5-carboxylate <=> (S)-Allantoin + CO2 (R06604, EC 4.1.1.97). Catalysed by 2-oxo-4-hydroxy-4-carboxy-5-ureidoimidazoline decarboxylase: uraD (CEW81_10645).
  UDP-glucuronate <=> UDP-L-Ara4O. UDP-glucuronate + NAD+ <=> UDP-L-Ara4O + CO2 + NADH + H+ (R07658, EC 1.1.1.305). Catalysed by UDP-4-amino-4-deoxy-L-arabinose formyltransferase / UDP-glucuronic acid dehydrogenase (UDP-4-keto-hexauronic acid decarboxylating): CEW81_01535.
  UDP-L-Ara4N <=> UDP-L-Ara4FN. 10-Formyltetrahydrofolate + UDP-L-Ara4N <=> Tetrahydrofolate + UDP-L-Ara4FN (R07660, EC 2.1.2.13). Catalysed by UDP-4-amino-4-deoxy-L-arabinose formyltransferase / UDP-glucuronic acid dehydrogenase (UDP-4-keto-hexauronic acid decarboxylating): CEW81_01535.
  L-Threonine <=> 2-Oxobutanoate. L-Threonine <=> 2-Oxobutanoate + Ammonia (R00996, EC 4.3.1.19). Catalysed by threonine dehydratase: ilvA (CEW81_24100).
  7,8-Dihydroneopterin 3'-triphosphate <=> 6-Pyruvoyltetrahydropterin. 7,8-Dihydroneopterin 3'-triphosphate <=> 6-Pyruvoyltetrahydropterin + Triphosphate (R04286, EC 4.2.3.12). Catalysed by 6-pyruvoyltetrahydropterin/6-carboxytetrahydropterin synthase: queD.
  Ammonia <=> L-Glutamine. ATP + L-Glutamate + Ammonia <=> ADP + Orthophosphate + L-Glutamine (R00253, EC 6.3.1.2). Catalysed by glutamine synthetase: glnA (CEW81_24665).
  Chorismate <=> Anthranilate. Chorismate + Ammonia <=> Anthranilate + Pyruvate + H2O (R00985, EC 4.1.3.27). Catalysed by anthranilate synthase component I: CEW81_13950.
  Chorismate <=> Anthranilate. Chorismate + L-Glutamine <=> Anthranilate + Pyruvate + L-Glutamate (R00986, EC 4.1.3.27). Catalysed by anthranilate synthase component I: CEW81_13950.
  Indoleglycerol phosphate <=> L-Tryptophan. L-Serine + Indoleglycerol phosphate <=> L-Tryptophan + D-Glyceraldehyde 3-phosphate + H2O (R02722, EC 4.2.1.20). Catalysed by tryptophan synthase beta chain: trpB.
  N-Acetylornithine <=> L-Ornithine. N-Acetylornithine + H2O <=> Acetate + L-Ornithine (R00669, EC 3.5.1.16). Catalysed by acetylornithine deacetylase: CEW81_24245.
  L-Aspartate 4-semialdehyde <=> L-2,4-Diaminobutanoate. L-Glutamate + L-Aspartate 4-semialdehyde <=> 2-Oxoglutarate + L-2,4-Diaminobutanoate (R06977, EC 2.6.1.76). Catalysed by diaminobutyrate-2-oxoglutarate transaminase: CEW81_10890.
  L-Tyrosine <=> 3-(4-Hydroxyphenyl)pyruvate. L-Tyrosine + 2-Oxoglutarate <=> 3-(4-Hydroxyphenyl)pyruvate + L-Glutamate (R00734, EC 2.6.1.57). Catalysed by aromatic-amino-acid transaminase: CEW81_23120.
  Iminoaspartate <=> Quinolinate. Quinolinate + 2 H2O + Orthophosphate <=> Iminoaspartate + Glycerone phosphate (R04292, EC 2.5.1.72). Catalysed by quinolinate synthase: CEW81_17240.
  Reduced FMN <=> FMN. Reduced FMN + NAD+ <=> FMN + NADH + H+ (R05705, EC 1.5.1.36, 1.5.1.41). Catalysed by flavin reductase (NADH): hpaC (CEW81_19470); NAD(P)H-flavin reductase: CEW81_23680.
